Pyrimidine metabolism in Paenibacillus sanguinis 2301083 = DSM 16941
Subsystem of 1122925.3 (emmamglass/ProbioticsAndWomensHealth), a genome-scale metabolic model of Paenibacillus sanguinis 2301083 = DSM 16941. It holds 71 reactions and 85 genes.
The model file names no subsystems; reactions are grouped by the subsystem or pathway that their identifiers have in BiGG, VMH, KEGG or MetaCyc, so a group may be only a fragment of its pathway.
Gene identifiers with a prefix, such as pms:KNP414_06326, appear to be sequence matches in KEGG and can belong to other species.

1. 5'-Nucleotidase (Dcmp) (rxn29952_c), EC 3.1.3.-, 3.1.3.5
   dCMP + H2O → Deoxycytidine + Phosphate  (cytosol)
   Genes: pms:KNP414_06326 or pri:PRIO_2112 or pdh:B9T62_33250 or csh:Closa_3590 or fpla:A4U99_16375 or ppol:X809_07520 or elm:ELI_2095 or plen:EIM92_19885 or bcir:C2I06_22655 or pjd:Pjdr2_0438 or pgz:C2E15_14480 or bih:BIP78_1623 or plen:EIM92_19535 or pri:PRIO_1547 or pib:BBD41_29180 or pib:BBD41_21415

2. Deoxycytidine aminohydrolase (rxn01800_c), EC 3.5.4.14, 3.5.4.5
   H2O + H+ + Deoxycytidine ⇌ NH3 + Deoxyuridine  (cytosol)
   Genes: pbd:PBOR_27455 or dau:Daud_2046

3. deoxyuridine:orthophosphate 2-deoxy-D-ribosyltransferase (rxn01799_c), EC 2.4.2.1, 2.4.2.23, 2.4.2.3
   Phosphate + Deoxyuridine ⇌ Uracil + deoxyribose-1-phosphate  (cytosol)
   Genes: pyg:AWM70_01655 or pod:PODO_21180 or plen:EIM92_13815

4. Uridine:Phosphate Alpha-D-Ribosyltransferase (rxn01366_c), EC 2.4.2.2, 2.4.2.3
   Phosphate + Uridine ⇌ Uracil + Ribose 1-phosphate  (cytosol)
   Genes: pod:PODO_21180 or plut:EI981_21805

5. UMP diphosphorylase (rxn29942_c), EC 2.4.2.9
   Uracil + PRPP → PPi + H+ + UMP  (cytosol)
   Genes: plut:EI981_26635 or plen:EIM92_12700

6. Rxnqt-4150 (rxn31059_c), EC 3.1.3.5
   H2O + UMP → Uridine + Phosphate  (cytosol)
   Genes: pms:KNP414_06326 or pri:PRIO_2112 or pdh:B9T62_33250 or csh:Closa_3590 or fpla:A4U99_16375 or ppol:X809_07520 or elm:ELI_2095 or plen:EIM92_19885 or bcir:C2I06_22655 or pjd:Pjdr2_0438 or bih:BIP78_1623 or pri:PRIO_1547 or pib:BBD41_29180 or pib:BBD41_21415

7. Cytidine Deaminase (rxn33463_c), EC 3.5.4.5
   H2O + H+ + Cytidine ⇌ NH3 + Uridine  (cytosol)
   Genes: pbd:PBOR_27455 or dau:Daud_2046

8. ITP:uridine 5'-phosphotransferase (rxn00715_c), EC 2.7.1.48
   ITP + Uridine ⇌ H+ + IDP + UMP  (cytosol)
   Genes: pyg:AWM70_17890

9. ITP:cytidine 5'-phosphotransferase (rxn00707_c), EC 2.7.1.48
   ITP + Cytidine ⇌ CMP + H+ + IDP  (cytosol)
   Genes: pyg:AWM70_17890

10. Ump Kinase (rxn32095_c), EC 2.7.4.14, 2.7.4.22, 2.7.4.4
   ATP + H+ + UMP ⇌ ADP + UDP  (cytosol)
   Genes: plut:EI981_10240 or pri:PRIO_4041

11. dUTP:uridine 5'-phosphotransferase (rxn01679_c), EC 2.7.1.48
   Uridine + dUTP ⇌ H+ + UMP + dUDP  (cytosol)
   Genes: pyg:AWM70_17890

12. dGTP:uridine 5'-phosphotransferase (rxn01370_c), EC 2.7.1.48
   dGTP + Uridine ⇌ H+ + UMP + dGDP  (cytosol)
   Genes: pyg:AWM70_17890

13. GTP:uridine 5'-phosphotransferase (rxn38833_c), EC 2.7.1.48
   GTP + Uridine ⇌ GDP + H+ + UMP  (cytosol)
   Genes: pyg:AWM70_17890

14. UTP:uridine 5'-phosphotransferase (rxn00712_c), EC 2.7.1.48
   UTP + Uridine ⇌ UDP + H+ + UMP  (cytosol)
   Genes: pyg:AWM70_17890

15. dCTP:uridine 5'-phosphotransferase (rxn01674_c), EC 2.7.1.48
   Uridine + dCTP ⇌ H+ + UMP + dCDP  (cytosol)
   Genes: pyg:AWM70_17890

16. dTTP:uridine 5'-phosphotransferase (rxn01516_c), EC 2.7.1.48
   Uridine + TTP ⇌ H+ + UMP + dTDP  (cytosol)
   Genes: pyg:AWM70_17890

17. ATP:uridine 5'-phosphotransferase (rxn38831_c), EC 2.7.1.48
   ATP + Uridine ⇌ ADP + H+ + UMP  (cytosol)
   Genes: pyg:AWM70_17890

18. dATP:uridine 5'-phosphotransferase (rxn01129_c), EC 2.7.1.48
   dATP + Uridine ⇌ H+ + UMP + dADP  (cytosol)
   Genes: pyg:AWM70_17890

19. dATP:cytidine 5'-phosphotransferase (rxn01128_c), EC 2.7.1.48
   dATP + Cytidine ⇌ CMP + H+ + dADP  (cytosol)
   Genes: pyg:AWM70_17890

20. Thymidylate Kinase (rxn33672_c), EC 2.7.4.12, 2.7.4.13, 2.7.4.9
   ATP + H+ + dTMP ⇌ dTDP + ADP  (cytosol)
   Genes: noa:BKM31_46840 or tte:TTE0094 or plen:EIM92_04580 or fal:FRAAL6580

21. Dtdp Phosphotransferase (rxn32898_c), EC 2.7.4.6
   ATP + dTDP ⇌ ADP + TTP  (cytosol)
   Genes: plen:EIM92_14245

22. dTTP:cytidine 5'-phosphotransferase (rxn01515_c), EC 2.7.1.48
   TTP + Cytidine ⇌ CMP + H+ + dTDP  (cytosol)
   Genes: pyg:AWM70_17890

23. Cytidylate Kinase (rxn28376_c), EC 2.7.4.14, 2.7.4.25
   ATP + H+ + dCMP ⇌ dCDP + ADP  (cytosol)
   Genes: plut:EI981_10240

24. 2'-Deoxycytidine diphosphate:oxidized-thioredoxin 2'-oxidoreductase (rxn30430_c), EC 1.17.4.1
   CDP + trdrd ⇌ H2O + dCDP + trdox  (cytosol)
   Genes: pzi:CWO85_01355 or plut:EI981_18795 or plut:EI981_18790 or plen:EIM92_18705

25. Dcdp Phosphotransferase (rxn32308_c), EC 2.7.4.6
   ATP + dCDP ⇌ dCTP + ADP  (cytosol)
   Genes: plen:EIM92_14245

26. 2'-Deoxyuridine 5'-Triphosphate:Oxydized-Thioredoxin 2'-Oxidoreductase (rxn05235_c), EC 1.17.4.2
   CTP + trdrd ⇌ H2O + dCTP + trdox  (cytosol)
   Genes: cace:CACET_c36640

27. dCTP:cytidine 5'-phosphotransferase (rxn01705_c), EC 2.7.1.48
   dCTP + Cytidine ⇌ CMP + H+ + dCDP  (cytosol)
   Genes: pyg:AWM70_17890

28. Thioredoxin Reductase (Nadph) (rxn32758_c), EC 1.6.4.5, 1.8.1.9
   trdox + NADPH + H+ ⇌ trdrd + NADP  (cytosol)
   Genes: dge:Dgeo_2331 or fil:BN1229_v1_2935 or mhad:B586_16720 or plen:EIM92_17300 or kol:Kole_0306 or smal:SMALA_2227 or marm:YQ22_06110 or pib:BBD41_13370 or mshg:MSG_02142 or hcv:FTV88_2844 or plen:EIM92_13385 or plen:EIM92_08030 or bprs:CK3_07190 or glu:F0M17_08935 or myv:G155_14230

29. 2'-Deoxyuridine 5'-diphosphate:oxidized-thioredoxin (rxn30431_c), EC 1.17.4.1
   UDP + trdrd ⇌ H2O + dUDP + trdox  (cytosol)
   Genes: pzi:CWO85_01355 or plut:EI981_18795 or plut:EI981_18790 or plen:EIM92_18705

30. ATP:dUMP phosphotransferase (rxn30447_c), EC 2.7.4.4, 2.7.4.9
   ATP + H+ + dUMP ⇌ dUDP + ADP  (cytosol)
   Genes: noa:BKM31_46840 or tte:TTE0094 or plen:EIM92_04580 or fal:FRAAL6580

31. Dudp Phosphotransferase (rxn33340_c), EC 2.7.4.6
   ATP + dUDP ⇌ ADP + dUTP  (cytosol)
   Genes: plen:EIM92_14245

32. Dutp Pyrophosphatase (rxn32257_c), EC 3.6.1.19, 3.6.1.23
   dUTP + H2O → PPi + 2 H+ + dUMP  (cytosol)
   Genes: ntr:B0W44_04475 or ppy:PPE_01940 or gct:GC56T3_0826 or plen:EIM92_20945

33. 5'-Nucleotidase (Dump) (rxn29956_c), EC 3.1.3.5
   dUMP + H2O → Deoxyuridine + Phosphate  (cytosol)
   Genes: pms:KNP414_06326 or pri:PRIO_2112 or pdh:B9T62_33250 or csh:Closa_3590 or fpla:A4U99_16375 or ppol:X809_07520 or elm:ELI_2095 or plen:EIM92_19885 or bcir:C2I06_22655 or pjd:Pjdr2_0438 or pgz:C2E15_14480 or bih:BIP78_1623 or plen:EIM92_19535 or pri:PRIO_1547 or pib:BBD41_29180 or pib:BBD41_21415

34. ATP:deoxyuridine 5'-phosphotransferase (rxn01518_c), EC 2.7.1.21
   ATP + Deoxyuridine ⇌ ADP + H+ + dUMP  (cytosol)
   Genes: plut:EI981_04135

35. 5,10-Methylenetetrahydrofolate:dUMP C-methyltransferase (rxn32556_c), EC 2.1.1.45
   5-10-Methylenetetrahydrofolate + dUMP → Dihydrofolate + dTMP  (cytosol)
   Genes: plen:EIM92_15600

36. 5'-nucleotidase (dTMP) (rxn29955_c), EC 3.1.3.35, 3.1.3.5
   dTMP + H2O → Thymidine + Phosphate  (cytosol)
   Genes: pms:KNP414_06326 or pri:PRIO_2112 or pdh:B9T62_33250 or csh:Closa_3590 or fpla:A4U99_16375 or ppol:X809_07520 or elm:ELI_2095 or plen:EIM92_19885 or bcir:C2I06_22655 or pjd:Pjdr2_0438 or pgz:C2E15_14480 or bih:BIP78_1623 or plen:EIM92_19535 or pri:PRIO_1547 or pib:BBD41_29180 or pib:BBD41_21415

37. Thymidine:Phosphate Deoxy-Alpha-D-Ribosyltransferase (rxn01146_c), EC 2.4.2.2, 2.4.2.4
   Phosphate + Thymidine ⇌ Thymine + deoxyribose-1-phosphate  (cytosol)
   Genes: pod:PODO_21180 or plut:EI981_21805

38. ATP:thymidine 5'-phosphotransferase (rxn01143_c), EC 2.7.1.21
   Thymidine + ATP ⇌ dTMP + ADP + H+  (cytosol)
   Genes: plut:EI981_04135

39. Dcmp Aminohydrolase (rxn31917_c), EC 3.5.4.12
   H2O + H+ + dCMP ⇌ NH3 + dUMP  (cytosol)
   Genes: pxl:BS614_24995

40. 2'-Deoxyuridine 5'-Triphosphate:Oxydized-Thioredoxin 2'-Oxidoreductase (rxn05236_c), EC 1.17.4.2
   UTP + trdrd ⇌ H2O + dUTP + trdox  (cytosol)
   Genes: cace:CACET_c36640

41. dUTP:cytidine 5'-phosphotransferase (rxn01706_c), EC 2.7.1.48
   dUTP + Cytidine ⇌ CMP + H+ + dUDP  (cytosol)
   Genes: pyg:AWM70_17890

42. dGTP:cytidine 5'-phosphotransferase (rxn01510_c), EC 2.7.1.48
   dGTP + Cytidine ⇌ CMP + H+ + dGDP  (cytosol)
   Genes: pyg:AWM70_17890

43. Cytidine:orthophosphate alpha-D-ribosyltransferase (rxn01648_c), EC 2.4.2.2
   Cytosine + Ribose 1-phosphate → Phosphate + Cytidine  (cytosol)
   Genes: pod:PODO_21180 or plut:EI981_21805

44. UTP:cytidine 5'-phosphotransferase (rxn00368_c), EC 2.7.1.48
   UTP + Cytidine ⇌ UDP + CMP + H+  (cytosol)
   Genes: pyg:AWM70_17890

45. ATP:cytidine 5'-phosphotransferase (rxn00365_c), EC 2.7.1.-, 2.7.1.213, 2.7.1.48
   ATP + Cytidine ⇌ ADP + CMP + H+  (cytosol)
   Genes: pyg:AWM70_17890

46. GTP:cytidine 5'-phosphotransferase (rxn00369_c), EC 2.7.1.-, 2.7.1.48
   GTP + Cytidine ⇌ GDP + CMP + H+  (cytosol)
   Genes: pyg:AWM70_17890

47. 2',3'-Cyclic UMP 3'-nucleotidohydrolase (rxn19341_c), EC 3.1.4.16
   2',3'-Cyclic UMP + H2O ⇌ 3'-UMP + H+  (cytosol)
   Genes: pms:KNP414_06326 or pri:PRIO_2112 or pdh:B9T62_33250 or bcir:C2I06_22655 or plut:EI981_27295 or pib:BBD41_21415

48. 3'-nucleotidase (3'-UMP) (rxn17767_c), EC 3.1.3.6
   H2O + 3'-UMP → Phosphate + Uridine  (cytosol)
   Genes: pms:KNP414_06326 or pri:PRIO_2112 or pdh:B9T62_33250 or bcir:C2I06_22655 or plut:EI981_27295 or pib:BBD41_21415

49. Cytidine-5'-Monophosphate Phosphohydrolase (rxn32982_c), EC 3.1.3.5, 3.1.3.91
   H2O + CMP → Cytidine + Phosphate  (cytosol)
   Genes: pms:KNP414_06326 or pri:PRIO_2112 or pdh:B9T62_33250 or csh:Closa_3590 or fpla:A4U99_16375 or ppol:X809_07520 or elm:ELI_2095 or plen:EIM92_19885 or bcir:C2I06_22655 or pjd:Pjdr2_0438 or bih:BIP78_1623 or pri:PRIO_1547 or pib:BBD41_29180 or pib:BBD41_21415

50. 2',3'-Cyclic CMP 3'-nucleotidohydrolase (rxn19340_c), EC 3.1.4.16
   2',3'-Cyclic CMP + H2O ⇌ 3'-CMP + H+  (cytosol)
   Genes: pms:KNP414_06326 or pri:PRIO_2112 or pdh:B9T62_33250 or bcir:C2I06_22655 or plut:EI981_27295 or pib:BBD41_21415

51. 3'-nucleotidase (3'-cMP) (rxn17766_c), EC 3.1.3.6
   H2O + 3'-CMP → Phosphate + Cytidine  (cytosol)
   Genes: pms:KNP414_06326 or pri:PRIO_2112 or pdh:B9T62_33250 or bcir:C2I06_22655 or plut:EI981_27295 or pib:BBD41_21415

52. Cytidine-5'-Monophosphate Phosphoribohydrolase (rxn15049_c), EC 3.2.2.10
   H2O + CMP ⇌ Cytosine + alpha-D-Ribose 5-phosphate  (cytosol)
   Genes: kpd:CW740_05120 or ksd:KS2013_1280

53. CARBPSYN-RXN (rxn38060_c), EC 6.3.5.5
   H2CO3 + H2O + 2 ATP + L-Glutamine → Carbamoylphosphate + 2 ADP + Phosphate + L-Glutamate + 2 H+  (cytosol)
   Genes: plen:EIM92_12720 or haxi:HAALTHF_04080n or plut:EI981_08740

54. ASPCARBTRANS-RXN (rxn35448_c), EC 2.1.3.2
   L-Aspartate + Carbamoylphosphate → Phosphate + H+ + N-Carbamoyl-L-aspartate  (cytosol)
   Genes: plen:EIM92_12705 or smag:AN936_04810

55. Dihydroorotase (rxn35449_c), EC 3.5.2.3
   N-Carbamoyl-L-aspartate + H+ ⇌ H2O + S-Dihydroorotate  (cytosol)
   Genes: plut:EI981_08735

56. (S)-Dihydroorotate:Nad+ Oxidoreductase (rxn01361_c), EC 1.3.1.14, 1.3.3.2
   S-Dihydroorotate + NAD ⇌ NADH + H+ + Orotate  (cytosol)
   Genes: tsu:Tresu_2513 or bpum:BW16_08125 or plen:EIM92_15705

57. OPRT (rxn38243_c), EC 2.4.2.10
   Orotidylic acid + PPi + H+ ⇌ Orotate + PRPP  (cytosol)
   Genes: plut:EI981_08755

58. (S)-dihydroorotate:quinone oxidoreductase (rxn31423_c), EC 1.3.5.2
   Chinone + S-Dihydroorotate ⇌ Orotate + Quinol  (cytosol)
   Genes: plut:EI981_19245

59. 3-Hydroxypropionate:Nadp+ Oxidoreductase (rxn16149_c), EC 1.1.1.-, 1.1.1.298
   Hydracrylic acid + NADP ⇌ 3-Oxopropanoate + NADPH + H+  (cytosol)
   Genes: cari:FNU76_13920 or falb:HYN59_04085

60. Cytidylate Kinase (rxn27766_c), EC 2.7.4.14, 2.7.4.25
   ATP + CMP + H+ ⇌ CDP + ADP  (cytosol)
   Genes: plut:EI981_10240

61. ATP:CDP phosphotransferase (rxn32981_c), EC 2.7.4.6
   ATP + CDP ⇌ ADP + CTP  (cytosol)
   Genes: plen:EIM92_14245

62. Ctp Diphosphohydrolase (Diphosphate-Forming) (rxn00367_c), EC 3.6.1.-, 3.6.1.65, 3.6.1.8
   CTP + H2O → PPi + CMP + 2 H+  (cytosol)
   Genes: nah:F5544_28270 or thac:CSC3H3_09585

63. (Z)-3-ureidoacrylate-peracid amidohydrolase (rxn16794_c), EC 3.5.1.-, 3.5.1.110
   (2Z)-3-(carbamoylamino)prop-2-eneperoxoic acid + H2O ⇌ (2Z)-3-aminoprop-2-eneperoxoic acid + H+ + Carbamate  (cytosol)
   Genes: bos:BSY19_767 or pts:CUJ90_27810 or vap:Vapar_6045 or anr:Ana3638_16295 or pri:PRIO_2645

64. Ureidoacrylate Amidohydrolase (rxn16826_c), EC 3.5.1.110
   (2Z)-3-(carbamoylamino)prop-2-enoate + H2O → (2Z)-3-aminoprop-2-enoate + H+ + Carbamate  (cytosol)
   Genes: bos:BSY19_767 or pts:CUJ90_27810 or vap:Vapar_6045 or anr:Ana3638_16295 or pri:PRIO_2645

65. ATP:UDP phosphotransferase (rxn33550_c), EC 2.7.4.6
   ATP + UDP ⇌ ADP + UTP  (cytosol)
   Genes: plen:EIM92_14245

66. CTP synthase (rxn33242_c), EC 6.3.4.2
   H2O + ATP + L-Glutamine + UTP → ADP + Phosphate + L-Glutamate + CTP + 2 H+  (cytosol)
   Genes: hhm:BN341_18130 or pyg:AWM70_18475

67. Utp:Ammonia Ligase (Adp-Forming) (rxn32058_c), EC 6.3.4.2
   ATP + NH3 + UTP → ADP + Phosphate + CTP + 2 H+  (cytosol)
   Genes: hhm:BN341_18130 or pyg:AWM70_18475

68. Uridine triphosphate pyrophosphohydrolase (rxn00463_c), EC 3.6.1.19, 3.6.1.8
   H2O + UTP → PPi + 2 H+ + UMP  (cytosol)
   Genes: nah:F5544_28270 or thac:CSC3H3_09585

69. Atp:2'-Deoxy-5-Hydroxymethylcytidine-5'-Diphosphate Phosphotransferase (rxn00107_c), EC 2.7.4.6
   2'-Deoxy-5-hydroxymethylcytidine-5'-diphosphate + ATP ⇌ 2'-Deoxy-5-hydroxymethylcytidine-5'-triphosphate + ADP  (cytosol)
   Genes: plen:EIM92_14245

70. Udpglucose Pyrophosphohydrolase (rxn29978_c), EC 3.6.1.45, 3.6.1.8, 3.6.1.9
   H2O + UDP-glucose → 2 H+ + Glucose-1-phosphate + UMP  (cytosol)
   Genes: nah:F5544_28270 or thac:CSC3H3_09585

71. ODCase (rxn38244_c), EC 4.1.1.23
   H+ + Orotidylic acid → CO2 + UMP  (cytosol)
   Genes: pxl:BS614_24290